Ubiquinone and other terpenoid-quinone biosynthesis in Desulfovibrio vulgaris (strain Miyazaki F / DSM 19637)
Subsystem of Path2Models BMID000000140595, a genome-scale metabolic model of Desulfovibrio vulgaris (strain Miyazaki F / DSM 19637). It holds 5 reactions and 6 genes.
The model assigns no subsystems; reactions are grouped by the KEGG pathway of their KEGG reaction, so a group may be only a fragment of its pathway. Arrows are two-way because the pipeline did not curate directions.

1. 4-hydroxy-3-polyprenylbenzoate carboxy-lyase (MNXR59754_i), EC 4.1.1.-
   H(+) + 4-Hydroxy-3-polyprenylbenzoate ⇌ CO(2) + 2-Polyprenylphenol  (intracellular)
   Genes: DvMF_2128 or DvMF_3173

2. 3-octaprenyl-4-hydroxybenzoate carboxy-lyase (MNXR3978_i), EC 4.1.1.-
   H(+) + 4-hydroxy-3-octaprenylbenzoate ⇌ CO(2) + 2-octaprenylphenol  (intracellular)
   Genes: DvMF_2128 or DvMF_3173

3. L-tyrosine:2-oxoglutarate aminotransferase (MNXR32524_i), EC 2.6.1.1, 2.6.1.5, 2.6.1.57, 2.6.1.9
   2-oxoglutarate + L-tyrosine zwitterion ⇌ 3-(4-hydroxyphenyl)pyruvate + L-glutamate  (intracellular)
   Genes: DvMF_2204 or DvMF_2889 or DvMF_0908

4. Polyisopentenylpyrolinate:4-hydroxybenzoate nonaprenyltransferase (MNXR59756_i), EC 2.5.1.-, 2.5.1.39
   H(+) + diphosphate(3-) + 4-Hydroxy-3-polyprenylbenzoate ⇌ 4-hydroxybenzoate + all-trans-Polyprenyl diphosphate  (intracellular)
   Genes: DvMF_1337

5. all-trans-octaprenyl-diphosphate:4-hydroxybenzoate 3-octaprenyltransferase (MNXR55621_i), EC 2.5.1.-, 2.5.1.39
   4-hydroxybenzoate + all-trans-Octaprenyl diphosphate ⇌ diphosphate(3-) + 4-hydroxy-3-octaprenylbenzoate  (intracellular)
   Genes: DvMF_1337

Genes: DvMF_2128, DvMF_3173, DvMF_1337, DvMF_2204, DvMF_2889, DvMF_0908